model_modified (SysBioChalmers/EnzymeConstrained_humanModels): Amino sugar and nucleotide sugar metabolism
Organism: Homo sapiens
24 reactions and 25 genes.

1. HMR_3988, EC 3.2.1.52
   chitobiose + H2O -> 2 N-acetylglucosamine  (lysosome)
   Genes: HEXB or HEXD or HEXA
   Evidence: PMID 10481922, 2423070, 6219664, 758959

2. UDP-D-Glucuronate Carboxy-Lyase (UDP-D-Xylose-Forming), EC 4.1.1.35
   H+ + UDP-glucuronate -> CO2 + UDP-xylose  (endoplasmic reticulum)
   Genes: UXS1
   Evidence: PMID 11877387

3. HMR_4159, EC 5.1.3.7
   UDP-N-acetyl-D-galactosamine <-> UDP-N-acetylglucosamine  (cytosol)
   Genes: GALE
   Evidence: PMID 11841944, 2820646, 656081

4. HMR_4526, EC 5.1.3.14
   H2O + UDP-N-acetylglucosamine -> H+ + N-acetyl-D-mannosamine + UDP  (cytosol)
   Genes: GNE
   Evidence: PMID 10431835, 15748884, 3740419, 4337336, 5063602, 5417402, 9305887, 9305888

5. HMR_4528, EC 2.7.1.60
   ATP + N-acetyl-D-mannosamine -> ADP + H+ + N-acetylmannosamine-6-phosphate  (cytosol)
   Genes: GNE
   Evidence: PMID 10431835, 6303311

6. HMR_4529, EC 2.5.1.56, 2.5.1.57
   H2O + N-acetylmannosamine-6-phosphate + PEP -> N-acetylneuraminate-9-phosphate + Pi  (cytosol)
   Genes: NANS
   Evidence: PMID 10749855, 11886839, 3977862, 6093772

7. HMR_4530, EC 3.1.3.29
   H2O + N-acetylneuraminate-9-phosphate -> N-acetylneuraminate + Pi  (cytosol)
   Genes: NANP
   Evidence: PMID 16237198, 6093772, 6651781

8. HMR_8377, EC 2.7.7.43
   CTP + N-acetylneuraminate -> CMP-N-acetylneuraminate + PPi  (cytosol)
   Genes: CMAS

9. HMR_4494, EC 2.7.1.1
   ATP + glucosamine -> ADP + glucosamine-6-phosphate + H+  (cytosol)
   Genes: HKDC1 or HK1 or HK2
   Evidence: PMID 16906315, 7061426, 7150652, 8717435

10. HMR_4299, EC 3.5.99.6
   glucosamine-6-phosphate + H2O -> fructose-6-phosphate + H+ + NH3  (cytosol)
   Genes: GNPDA1 or GNPDA2
   Evidence: PMID 10481053, 12965206, 14484386, 7577655

11. HMR_4300, EC 2.6.1.16
   fructose-6-phosphate + glutamine -> glucosamine-6-phosphate + glutamate  (cytosol)
   Genes: GFPT2 or GFPT1
   Evidence: PMID 10806197, 1247594

12. HMR_4628, EC 2.3.1.4
   acetyl-CoA + glucosamine-6-phosphate -> CoA + H+ + N-acetylglucosamine-6-phosphate  (cytosol)
   Genes: GNPNAT1
   Evidence: PMID 10777580, 13428743, 2390284

13. HMR_4629, EC 3.5.1.25
   H2O + N-acetylglucosamine-6-phosphate -> acetate + glucosamine-6-phosphate  (cytosol)
   Genes: AMDHD2 or CEMP1

14. HMR_4631, EC 5.4.2.3
   N-acetylglucosamine-6-phosphate -> N-acetylglucosamine-1-phosphate  (cytosol)
   Genes: PGM3
   Evidence: PMID 11004509, 1149741

15. HMR_4158, EC 2.7.7.23
   H+ + N-acetylglucosamine-1-phosphate + UTP -> PPi + UDP-N-acetylglucosamine  (cytosol)
   Genes: UAP1 or UAP1L1
   Evidence: PMID 6303311

16. HMR_4525, EC 5.1.3.14
   H2O + UDP-N-acetylglucosamine -> H+ + N-acetyl-D-mannosamine + UDP  (endoplasmic reticulum)
   Genes: GNE
   Evidence: PMID 10431835, 15748884, 3740419, 4337336, 5063602, 5417402, 9305887, 9305888

17. HMR_4532, EC 2.7.7.43
   CMP-neuNGc + PPi <-> CTP + neungc  (cytosol)
   Genes: CMAS
   Evidence: PMID 1577759, 422125, 4288894, 4803836, 9689047

18. HMR_4536, EC 2.7.7.43
   CMP-N-acetylneuraminate + PPi <-> CTP + N-acetylneuraminate  (nucleus)
   Genes: CMAS
   Evidence: PMID 6084482, 9689047

19. HMR_7696
   dTTP + glucose-1-phosphate + H+ -> dTDP-glucose + PPi  (cytosol)

20. HMR_7697, EC 4.2.1.46
   dTDP-glucose -> 4,6-dideoxy-4-oxo-dTDP-D-glucose + H2O  (cytosol)
   Genes: TGDS

21. HMR_8371
   H2O + mannose-6-phosphate + PEP -> 3-deoxy-D-glycero-D-galacto-2-nonulosonic acid-9-phosphate + Pi  (cytosol)
   Genes: NANS

22. HMR_8375, EC 3.2.1.14
   chitin-component + H2O -> N-acetylglucosamine  (cytosol)
   Genes: MANSC1

23. HMR_4524, EC 2.7.1.59
   ATP + N-acetylglucosamine -> ADP + H+ + N-acetylglucosamine-6-phosphate  (cytosol)
   Genes: NAGK
   Evidence: PMID 10824116, 9523722

24. HMR_8672, EC 4.1.1.35
   H+ + UDP-glucuronate -> CO2 + UDP-xylose  (Golgi apparatus)
   Genes: UXS1

Genes: HEXB, HEXD, HEXA, UXS1, UAP1, UAP1L1, GALE, GNPDA1, GNPDA2, GFPT2, GFPT1, HKDC1, HK1, HK2, NAGK, GNE, NANS, NANP, CMAS, GNPNAT1, AMDHD2, CEMP1, PGM3, TGDS, MANSC1